One subsystem of 272633.4 (emmamglass/ProbioticsAndWomensHealth), a genome-scale metabolic model of Malacoplasma penetrans HF-2: 3 reactions and 3 genes.
The model file names no subsystems; reactions are grouped by the subsystem or pathway that their identifiers have in BiGG, VMH, KEGG or MetaCyc, so a group may be only a fragment of its pathway.
The model names genes by KEGG entries, such as scq:SCULI_v1c06640. These are probably homologs, not this organism's own genes.

1. R06212, EC 2.7.1.69
   Sucrose + Protein N-pros-phosphohistidine <=> 6-Phosphosucrose + Protein histidine  (cytosol)
   Genes: scq:SCULI_v1c06640 or mpe:MYPE9680

2. Beta-Fructofuranosidase, EC 3.2.1.26
   H2O + 6-Phosphosucrose <=> D-glucose-6-phosphate + D-Fructose  (cytosol)
   Genes: mpe:MYPE9690

3. R06088, EC 3.2.1.20, 3.2.1.26, 3.2.1.48
   H2O + Sucrose <=> FRUCTOSE + ALPHA-D-GLUCOSE  (cytosol)
   Genes: mpe:MYPE9690

Subsystem: Starch and sucrose metabolism